# Cardiolipin Biosynthesis CL(8:0/18:0/i-22:0/i-22:0) (SMP0319922)

Organism: Mus musculus
Category: Metabolite Pathway / Metabolic

## Description
Cardiolipin (CL) is an important component of the inner mitochondrial membrane where it constitutes about 20% of the total lipid composition. It is essential for the optimal function of numerous enzymes that are involved in mitochondrial energy metabolism (Wikipedia). Cardiolipin biosynthesis occurs mainly in the mitochondria, but there also exists an alternative synthesis route for CDP-diacylglycerol that takes place in the endoplasmic reticulum. This second route may supplement this pathway. All membrane-localized enzymes are coloured dark green in the image. First, dihydroxyacetone phosphate (or glycerone phosphate) from glycolysis is used by the cytosolic enzyme glycerol-3-phosphate dehydrogenase [NAD(+)] to synthesize sn-glycerol 3-phosphate. Second, the mitochondrial outer membrane enzyme glycerol-3-phosphate acyltransferase esterifies an acyl-group to the sn-1 position of sn-glycerol 3-phosphate to form 1-acyl-sn-glycerol 3-phosphate (lysophosphatidic acid or LPA). Third, the enzyme 1-acyl-sn-glycerol-3-phosphate acyltransferase converts LPA into phosphatidic acid (PA or 1,2-diacyl-sn-glycerol 3-phosphate) by esterifying an acyl-group to the sn-2 position of the glycerol backbone. PA is then transferred to the inner mitochondrial membrane to continue cardiolipin synthesis. Fourth, magnesium-dependent phosphatidate cytidylyltransferase catalyzes the conversion of PA into CDP-diacylglycerol. Fifth, CDP-diacylglycerol--glycerol-3-phosphate 3-phosphatidyltransferase synthesizes phosphatidylglycerophosphate (PGP). Sixth, phosphatidylglycerophosphatase and protein-tyrosine phosphatase dephosphorylates PGP to form phosphatidylglycerol (PG). Last, cardiolipin synthase catalyzes the synthesis of cardiolipin by transferring a phosphatidyl group from a second CDP-diacylglycerol to PG. It requires a divalent metal cation cofactor.

## References
PMID 3027100, PMID 3755721, PMID 3015943, PMID 1721057, PMID 16682971, PMID 16141072